tRNA charging in an organism or community that the file does not name
Subsystem of 598 (SBRG/Pseudomonas_putida_GEMs), a genome-scale metabolic model of an organism or community that the file does not name. It holds 21 reactions and 22 genes.
The model file names no subsystems; reactions are grouped by the subsystem or pathway that their identifiers have in BiGG, VMH, KEGG or MetaCyc, so a group may be only a fragment of its pathway.

1. Alanyl tRNA synthetase, EC 6.1.1.7
   L-Alanine + ATP + TRNA(Ala) → L-Alanyl-tRNA(Ala) + AMP + Diphosphate  (cytosol)
   Genes: PP_4474

2. Arginyl tRNA synthetase, EC 6.1.1.19
   L-Arginine + ATP + TRNA(Arg) → AMP + L-Arginyl-tRNA(Arg) + Diphosphate  (cytosol)
   Genes: PP_5089

3. Aspartyl tRNA synthetase, EC 6.1.1.12
   L-Aspartate + ATP + TRNA(Asp) → AMP + L-Aspartyl-tRNA(Asp) + Diphosphate  (cytosol)
   Genes: PP_1213

4. Cysteinyl tRNA synthetase, EC 6.1.1.16
   ATP + L-Cysteine + TRNA(Cys) → AMP + L-Cysteinyl-tRNA(Cys) + Diphosphate  (cytosol)
   Genes: PP_2905

5. Glutaminyl tRNA synthetase, EC 6.1.1.18
   ATP + L-Glutamine + TRNA(Gln) → AMP + L-Glutaminyl-tRNA(Gln) + Diphosphate  (cytosol)
   Genes: PP_2904

6. Glycyl tRNA synthetase, EC 6.1.1.14
   ATP + Glycine + TRNA(Gly) → AMP + Glycyl-tRNA(Gly) + Diphosphate  (cytosol)
   Genes: PP_0060 and PP_0061

7. Histidyl tRNA synthetase, EC 6.1.1.21
   ATP + L-Histidine + TRNA(His) → AMP + L-Histidyl-tRNA(His) + Diphosphate  (cytosol)
   Genes: PP_0854

8. Isoleucyl tRNA synthetase, EC 6.1.1.5
   ATP + L-Isoleucine + TRNA(Ile) → AMP + L-Isoleucyl-tRNA(Ile) + Diphosphate  (cytosol)
   Genes: PP_0603

9. Leucyl tRNA synthetase, EC 6.1.1.4
   ATP + L-Leucine + TRNA(Leu) → AMP + L-Leucyl-tRNA(Leu) + Diphosphate  (cytosol)
   Genes: PP_4794

10. Lysyl tRNA synthetase, EC 6.1.1.6
   ATP + L-Lysine + TRNA(Lys) → AMP + L-Lysine-tRNA (Lys) + Diphosphate  (cytosol)
   Genes: PP_1496

11. Methionyl tRNA synthetase, EC 6.1.1.10
   ATP + L-Methionine + TRNA(Met) → AMP + L-Methionyl-tRNA (Met) + Diphosphate  (cytosol)
   Genes: PP_1097

12. Methionyl tRNA formyltransferase, EC 2.1.2.9
   10-Formyltetrahydrofolate + L-Methionyl-tRNA (Met) → N-Formylmethionyl-tRNA + H+ + 5,6,7,8-Tetrahydrofolate  (cytosol)
   Genes: PP_0067

13. Phenylalanyl tRNA synthetase, EC 6.1.1.20
   ATP + L-Phenylalanine + TRNA(Phe) → AMP + L-Phenylalanyl-tRNA(Phe) + Diphosphate  (cytosol)
   Genes: PP_2469 and PP_2470

14. Prolyl tRNA synthetase, EC 6.1.1.15
   ATP + L-Proline + TRNA(Pro) → AMP + Diphosphate + L-Prolyl-tRNA(Pro)  (cytosol)
   Genes: PP_1205

15. Seryl tRNA synthetase, EC 6.1.1.11
   ATP + L-Serine + TRNA(Ser) → AMP + Diphosphate + L-Seryl-tRNA(Ser)  (cytosol)
   Genes: PP_4000

16. Seryl tRNA synthetase selenocystein, EC 6.1.1.11
   ATP + L-Serine + TRNA(SeCys) → AMP + Diphosphate + L-Seryl-tRNA(Sec)  (cytosol)
   Genes: PP_4000

17. selenocysteine synthase, EC 2.9.1.1
   Selenophosphate + L-Seryl-tRNA(Sec) → H+ + Phosphate + L-Selenocysteinyl-tRNA(Sec)  (cytosol)
   Genes: selA [PP_0493]

18. Threonyl tRNA synthetase, EC 6.1.1.3
   ATP + L-Threonine + TRNA(Thr) → AMP + Diphosphate + L-Threonyl-tRNA(Thr)  (cytosol)
   Genes: PP_2465

19. Tryptophanyl tRNA synthetase, EC 6.1.1.2
   ATP + TRNA(Trp) + L-Tryptophan → AMP + Diphosphate + L-Tryptophanyl-tRNA(Trp)  (cytosol)
   Genes: PP_1311

20. tyrosyl tRNA synthetase, EC 6.1.1.1
   ATP + TRNA(Tyr) + L-Tyrosine → AMP + Diphosphate + L-Tyrosyl-tRNA(Tyr)  (cytosol)
   Genes: PP_0436

21. Valyl tRNA synthetase, EC 6.1.1.9
   ATP + TRNA(Val) + L-Valine → AMP + Diphosphate + L-Valyl-tRNA(Val)  (cytosol)
   Genes: PP_0977